One subsystem of AGORA2 Streptococcus pneumoniae 4027 06, a genome-scale metabolic model of Streptococcus pneumoniae 4027 06, version 2.01: 4 reactions and 4 genes.

reaction | equation | compartment | EC | gene rule | PMID
4-Hydroxy-L-threonine synthase | Water + O-Phospho-4-hydroxy-L-threonine => 4-Hydroxy-L-threonine + hydrogenphosphate | cytosol | 4.2.3.1 | SPAR123_RS12940 | -
Erythrose 4-phosphate dehydrogenase | D-Erythrose 4-phosphate + Water + Nicotinamide adenine dinucleotide <=> 4-Phospho-D-erythronate + 2 proton + Nicotinamide adenine dinucleotide - reduced | cytosol | 1.2.1.72 | 760864.3.1936.peg | -
Pyridoxine biosynthesis glutamine amidotransferase | Glyceraldehyde 3-phosphate + L-glutamine + D-ribulose 5-phosphate(2-) => L-glutamate + 3 Water + proton + hydrogenphosphate + Pyridoxal 5-phosphate | cytosol | 2.4.2.- | SPAR123_RS09865 | -
Pyridoxal Kinase | ATP + Pyridoxal => ADP + proton + Pyridoxal 5-phosphate | cytosol | 2.7.1.35 | 760864.3.1509_12.peg | -

Subsystem: Vitamin B6 metabolism